Model Exported from COBRA Toolbox (hongzhonglu/yeast_GEM_multi_omics_analysis): Fatty acid degradation
Organism: Saccharomyces cerevisiae S288C
18 reactions and 4 genes.

1. acetyl-CoA C-acetyltransferase (r_0103)
   2 acetyl-CoA <-> acetoacetyl-CoA + coenzyme A  (cytoplasm)
   Genes: ERG10

2. acetyl-CoA C-acetyltransferase (r_0104)
   2 acetyl-CoA <-> acetoacetyl-CoA + coenzyme A  (cytoplasm)
   Genes: ERG10

3. acyl-CoA oxidase (hexacosanoyl-CoA) (r_0122)
   hexacosanoyl-CoA + oxygen -> hydrogen peroxide + trans-hexacos-2-enoyl-CoA  (cytoplasm)
   Genes: POX1

4. 2-enoyl-CoA hydratase (3-hydroxyhexacosanoyl-CoA) (r_2253)
   H2O + trans-hexacos-2-enoyl-CoA -> (S)-3-hydroxyhexacosanoyl-CoA  (cytoplasm)
   Genes: FOX2

5. 3-hydroxyacyl-CoA dehydrogenase (3-oxohexacosanoyl-CoA) (r_2270)
   (S)-3-hydroxyhexacosanoyl-CoA + NAD -> 3-oxohexacosanoyl-CoA + H+ + NADH  (cytoplasm)
   Genes: FOX2

6. acetyl-CoA C-acyltransferase (tetracosanoyl-CoA) (r_0101)
   3-oxohexacosanoyl-CoA + coenzyme A -> acetyl-CoA + tetracosanoyl-CoA  (cytoplasm)
   Genes: POT1

7. acyl-CoA oxidase (tetracosanoyl-CoA) (r_2241)
   oxygen + tetracosanoyl-CoA -> hydrogen peroxide + trans-tetracos-2-enoyl-CoA  (cytoplasm)
   Genes: POX1
   Note: MetaNetX ID curated (PR #220)

8. 2-enoyl-CoA hydratase (3-hydroxytetracosanoyl-CoA) (r_2259)
   H2O + trans-tetracos-2-enoyl-CoA -> (R)-3-hydroxytetracosanoyl-CoA  (cytoplasm)
   Genes: FOX2
   Note: MetaNetX ID curated (PR #220)

9. 3-hydroxyacyl-CoA dehydrogenase (3-oxotetracosanoyl-CoA) (r_2276)
   NAD + (R)-3-hydroxytetracosanoyl-CoA -> H+ + NADH + 3-oxotetracosanoyl-CoA  (cytoplasm)
   Genes: FOX2

10. acetyl-CoA C-acyltransferase (docosanoyl-CoA) (r_2288)
   coenzyme A + 3-oxotetracosanoyl-CoA -> acetyl-CoA + docosanoyl-CoA  (cytoplasm)
   Genes: POT1

11. acyl-CoA oxidase (docosanoyl-CoA) (r_2240)
   oxygen + docosanoyl-CoA -> hydrogen peroxide + trans-docos-2-enoyl-CoA  (cytoplasm)
   Genes: POX1

12. 2-enoyl-CoA hydratase (3-hydroxydocosanoyl-CoA) (r_2258)
   H2O + trans-docos-2-enoyl-CoA -> (R)-3-hydroxydocosanoyl-CoA  (cytoplasm)
   Genes: FOX2

13. 3-hydroxyacyl-CoA dehydrogenase (3-oxodocosanoyl-CoA) (r_2275)
   NAD + (R)-3-hydroxydocosanoyl-CoA -> H+ + NADH + 3-oxodocosanoyl-CoA  (cytoplasm)
   Genes: FOX2

14. acetyl-CoA C-acyltransferase (icosanoyl-CoA) (r_2287)
   coenzyme A + 3-oxodocosanoyl-CoA -> acetyl-CoA + icosanoyl-CoA  (cytoplasm)
   Genes: POT1

15. acyl-CoA oxidase (icosanoyl-CoA) (r_2239)
   oxygen + icosanoyl-CoA -> hydrogen peroxide + trans-icos-2-enoyl-CoA  (cytoplasm)
   Genes: POX1

16. 2-enoyl-CoA hydratase (3-hydroxyicosanoyl-CoA) (r_2257)
   H2O + trans-icos-2-enoyl-CoA -> (R)-3-hydroxyicosanoyl-CoA  (cytoplasm)
   Genes: FOX2

17. 3-hydroxyacyl-CoA dehydrogenase (3-oxoicosanoyl-CoA) (r_2274)
   NAD + (R)-3-hydroxyicosanoyl-CoA -> H+ + NADH + 3-oxoicosanoyl-CoA  (cytoplasm)
   Genes: FOX2

18. acetyl-CoA C-acyltransferase (stearoyl-CoA) (r_2286)
   coenzyme A + 3-oxoicosanoyl-CoA -> acetyl-CoA + stearoyl-CoA  (cytoplasm)
   Genes: POT1